Beta-alanine metabolism in Streptococcus mutans SM1
Subsystem of AGORA2 Streptococcus mutans SM1, a genome-scale metabolic model of Streptococcus mutans SM1, version 2.01. It holds 5 reactions and 9 genes.

1. Aminobutyraldehyde Dehydrogenase, EC 1.2.1.-, 1.2.1.19, 1.2.1.3
   4-Aminobutanal + H2O + NAD+ -> 4-Aminobutanoate + 2 H+ + NADH  (cytosol)
   Genes: WP_002264294.1 or SMU98_RS05610

2. beta-Alanyl-CoA cmmonia-lyase
   beta-Alanyl-CoA <-> H+ + Ammonium + acryloyl-CoA(4-)  (cytosol)
   Genes: WP_002295107.1 or SMU98_RS02795

3. beta-Alanyl-N(pai)-methyl-L-histidine hydrolase
   Anserine + H2O <-> 3-Methylhistidine + beta-alanine  (cytosol)
   Genes: SMU98_RS08035

4. N-(D-1-carboxyethyl)-beta-alanine:NAD+ oxidoreductase(beta-alanine-forming)
   beta-Alanopine + H2O + NAD+ <-> beta-alanine + H+ + NADH + Pyruvate  (cytosol)
   Genes: SMU98_RS05430 or I6L88_RS04590 [WP_002262814.1]

5. N-Acetyl-beta-alanine amidohydrolase
   H2O + N-Acetyl-beta-alanine <-> Acetate + beta-alanine  (cytosol)
   Genes: SMU98_RS01070 or WP_032536011.1

Genes: WP_002264294.1, SMU98_RS05610, WP_002295107.1, SMU98_RS02795, SMU98_RS08035, SMU98_RS05430, I6L88_RS04590, SMU98_RS01070, WP_032536011.1